KBase model GCF_000269985.1: Cofactor and Prosthetic Group Biosynthesis
Organism: Kitasatospora setae KM-6054
7 reactions and 12 genes.
The model file names no subsystems; reactions are grouped by the subsystem or pathway that their identifiers have in BiGG, VMH, KEGG or MetaCyc, so a group may be only a fragment of its pathway.

1. Biotin synthase, EC 2.8.1.6
   S-Adenosyl-L-methionine + S + Dethiobiotin → L-Methionine + H+ + BIOT + 5'-Deoxyadenosine  (cytosol)
   Genes: KSE_RS35170

2. Biotin sulfoxide reductase
   NADH + H+ + d-biotin d-sulfoxide ⇌ H2O + NAD + BIOT  (cytosol)
   Genes: KSE_RS03270

3. 2C-methyl-D-erythritol 2,4 cyclodiphosphate dehydratase
   NADH + H+ + 2-C-methyl-D-erythritol2-4-cyclodiphosphate → H2O + NAD + 1-Hydroxy-2-methyl-2-butenyl 4-diphosphate  (cytosol)
   Genes: KSE_RS26185

4. thiazole phosphate synthesis
   ATP + L-Tyrosine + L-Cysteine + 1-deoxy-D-xylulose5-phosphate → H2O + CO2 + PPi + AMP + L-Alanine + 2 H+ + 4-Methyl-5--2-phosphoethyl-thiazole + 4-Hydroxy-benzylalcohol  (cytosol)
   Genes: KSE_RS10580 and KSE_RS25180 and KSE_RS10575 and KSE_RS34430 and KSE_RS24080 and KSE_RS10805 and KSE_RS33875 and KSE_RS10730

5. Cobalt-precorrin-2 C(20)-methyltransferase, EC 2.1.1.151
   S-Adenosyl-L-methionine + 2 H+ + Cobalt-precorrin 2 ⇌ S-Adenosyl-homocysteine + Cobalt-precorrin 3  (cytosol)
   Genes: KSE_RS32045

6. 4-amino-2-methyl-5-phosphomethylpyrimidine synthetase
   H2O + NAD + AIR → NADH + 2 Formate + 4 H+ + 4-Amino-5-phosphomethyl-2-methylpyrimidine  (cytosol)

7. S-adenosylmethione:2-demethylmenaquinone methyltransferase
   S-Adenosyl-L-methionine + 2-Demethylmenaquinone 8 → S-Adenosyl-homocysteine + H+ + Menaquinone 8  (cytosol)